AGORA2 Lachnospira multipara MC2003: Ubiquinone and other terpenoid-quinone biosynthesis
Organism: Lachnospira multipara MC2003
12 reactions.
Reactions are grouped by the subsystem they have in other AGORA2 strains.

1. Hydroxybenzoate octaprenyltransferase, EC 2.5.1.39
   4-hydroxybenzoate + all-trans-Octaprenyl diphosphate → 3-Octaprenyl-4-hydroxybenzoate + Diphosphate  (cytoplasm)
   MetaNetX MNXR55621

2. Octaprenyl-hydroxybenzoate decarboxylase, EC 4.1.1.-
   3-Octaprenyl-4-hydroxybenzoate + H+ → 2-Octaprenylphenol + CO2  (cytoplasm)
   MetaNetX MNXR3978

3. 2-Octaprenylphenol hydroxylase (anaerobic)
   2-Octaprenylphenol + 2 ATP + 3 H2O + NAD+ → 2-Octaprenyl-6-hydroxyphenol + 2 ADP + 3 H+ + NADH + 2 phosphate  (cytoplasm)
   MetaNetX MNXR3981

4. 2-octaprenyl-6-hydroxyphenol methylase, EC 2.1.1.222, 2.1.1.64
   2-Octaprenyl-6-hydroxyphenol + S-Adenosyl-L-methionine → 2-Octaprenyl-6-methoxyphenol + S-Adenosyl-L-homocysteine + H+  (cytoplasm)
   MetaNetX MNXR3953

5. 2-octaprenyl-6-methoxyphenol hydroxylase (anaerobic), EC 1.14.13.-
   2-Octaprenyl-6-methoxyphenol + 2 ATP + 3 H2O + NAD+ → 2-Octaprenyl-6-methoxy-1,4-benzoquinol + 2 ADP + 3 H+ + NADH + 2 phosphate  (cytoplasm)

6. 2-Octaprenyl-6-methoxy-benzoquinol methylase, EC 2.1.1.201
   2-Octaprenyl-6-methoxy-1,4-benzoquinol + S-Adenosyl-L-methionine → 2-Octaprenyl-3-methyl-6-methoxy- 1,4-benzoquinol + S-Adenosyl-L-homocysteine + H+  (cytoplasm)
   MetaNetX MNXR69584

7. 2-Octaprenyl-3-methyl-6-methoxy-1,4-benzoquinol hydroxylase (anaerobic), EC 1.14.13.-
   2-Octaprenyl-3-methyl-6-methoxy- 1,4-benzoquinol + 2 ATP + 3 H2O + NAD+ → 2-Octaprenyl-3-methyl-5-hydroxy-6-methoxy-1,4-benzoquinol + 2 ADP + 3 H+ + NADH + 2 phosphate  (cytoplasm)
   MetaNetX MNXR69587

8. 3-Dimethylubiquinonol 3-methyltransferase, EC 2.1.1.64
   2-Octaprenyl-3-methyl-5-hydroxy-6-methoxy-1,4-benzoquinol + S-Adenosyl-L-methionine → S-Adenosyl-L-homocysteine + H+ + Ubiquinol-8  (cytoplasm)
   MetaNetX MNXR1632

9. S-adenosylmethione:2-demthylmenaquinone methyltransferase (menaquinone 7), reversed, EC 2.1.1.163
   S-Adenosyl-L-homocysteine + H+ + Menaquinone 7 → 2-Demethylmenaquinone 7 + S-Adenosyl-L-methionine  (cytoplasm)
   MetaNetX MNXR81103

10. 1,4-dihydroxy-2-naphthoate polyprenyltransferase, EC 2.5.1.74
   2-Demethylmenaquinone 7 + CO2 + NADH + Diphosphate → 1,4-Dihydroxy-2-naphthoate + all-trans-Heptaprenyl diphosphate + NAD+  (cytoplasm)
   MetaNetX MNXR79883

11. 1,4-dihydroxy-2-naphthoate octaprenyltransferase, EC 2.5.1.74
   1,4-Dihydroxy-2-naphthoate + H+ + all-trans-Octaprenyl diphosphate → 2-Demethylmenaquinol 8 + CO2 + Diphosphate  (cytoplasm)
   MetaNetX MNXR55224

12. S-adenosylmethione:2-demthylmenaquinole methyltransferase (menaquinone 8), EC 2.1.1.163
   2-Demethylmenaquinol 8 + S-Adenosyl-L-methionine → S-Adenosyl-L-homocysteine + H+ + Menaquinol 8  (cytoplasm)
   MetaNetX MNXR710